Pyruvate metabolism in Odoribacter splanchnicus
Subsystem of Odoribacter_splanchnicus_1651_6_DSM_20712 (opencobra/cobratoolbox), a genome-scale metabolic model of Odoribacter splanchnicus. It holds 13 reactions and 15 genes.

reaction | equation | compartment | EC | gene rule | PMID
ALCD4: alcohol dehydrogenase (butanol) | NAD+ + butanol ⇌ H+ + NADH + Butanal | cytosol | 1.1.1, 1.1.1.- | 709991.5.peg.2844 | -
MGSA: methylglyoxal synthase | Dihydroxyacetone phosphate → phosphate + methylglyoxal | cytosol | 4.2.3.3 | 709991.5.peg.2036 | -
LGTHL: lactoylglutathione lyase | Reduced glutathione + methylglyoxal → (R)-S-lactoylglutathionate(1-) | cytosol | 4.4.1.5 | 709991.5.peg.3128 | -
GLYOX: hydroxyacylglutathione hydrolase | H2O + (R)-S-lactoylglutathionate(1-) → H+ + (R)-lactate + Reduced glutathione | cytosol | 3.1.2.6 | 709991.5.peg.142 or 709991.5.peg.1015 or 709991.5.peg.3198 | -
D_LACD: D-Lactate dehydrogenase irreversible | 2 Ferricytochrome c + (R)-lactate → 2 H+ + pyruvate + 2 Ferrocytochrome C | cytosol | - | 709991.5.peg.582 | -
LDH_D: D-lactate dehydrogenase | NAD+ + (R)-lactate ⇌ H+ + NADH + pyruvate | cytosol | 1.1.1.28 | 709991.5.peg.582 | -
PFL: pyruvate formate lyase | CoA + pyruvate → Acetyl-CoA + Formate | cytosol | 2.3.1.54 | 709991.5.peg.3897 or 709991.5.peg.3896 | -
ACCOACL: Acetyl-CoA:carbon-dioxide ligase (ADP-forming) | Acetyl-CoA + Carboxybiotin-carboxyl-carrier protein → Holocarboxylase (biotin covalent bound to Lys residue of apoC) + Malonyl-CoA | cytosol | - | (709991.5.peg.2198 or 709991.5.peg.1887) and (709991.5.peg.2198 or 709991.5.peg.1887) | -
POR4: Pyruvate-flavodoxin oxidoreductase (EC 1.2.7.-) | Acetyl-CoA + CO2 + Reduced ferredoxin ⇌ H+ + CoA + pyruvate + Oxidized ferredoxin | cytosol | - | 709991.5.peg.177 | -
POX: pyruvate oxidase | H2O + pyruvate + Ubiquinone-8 → CO2 + acetate + Ubiquinol-8 | cytosol | - | 709991.5.peg.1884 | -
ACKr: acetate kinase | ATP + acetate ⇌ ADP + Acetyl phosphate | cytosol | 2.7.2.1, 2.7.2.15 | 709991.5.peg.686 | -
PTAr: phosphotransacetylase | Acetyl-CoA + phosphate ⇌ CoA + Acetyl phosphate | cytosol | 2.3.1.8 | 709991.5.peg.687 | -
LDH_D2: D-lactate dehydrogenase | Ubiquinone-8 + (R)-lactate → pyruvate + Ubiquinol-8 | cytosol | - | 709991.5.peg.582 | -

Genes: 709991.5.peg.2198, 709991.5.peg.1887, 709991.5.peg.686, 709991.5.peg.2844, 709991.5.peg.582, 709991.5.peg.142, 709991.5.peg.1015, 709991.5.peg.3198, 709991.5.peg.3128, 709991.5.peg.2036, 709991.5.peg.3897, 709991.5.peg.3896, 709991.5.peg.177, 709991.5.peg.1884, 709991.5.peg.687